C_beijerinckii_13821 (DriesClose/Validation-PaRMMoSaHN): lactose degradation III
Organism: an organism or community that the file does not name
6 reactions and 1 gene.

1. Lactose galactohydrolase (rxn00816_c0), EC 3.2.1.23
   H2O + LACT → D-Glucose + Galactose  (cytosol)
   Genes: EGBHEG_19850
   KEGG R01100, R06114; MetaNetX MNXR101000

2. Lactose galactohydrolase (rxn15136_c0), EC 3.2.1.108
   H2O + beta-Lactose → beta-D-Glucose + beta D-Galactose  (cytosol)
   Genes: EGBHEG_19850

3. Lactose galactohydrolase (rxn15230_c0), EC 3.2.1.23
   H2O + LACT → Galactose + ALPHA-D-GLUCOSE  (cytosol)
   Genes: EGBHEG_19850

4. Lactose galactohydrolase (rxn15582_c0), EC 3.2.1.108
   H2O + LACT → beta D-Galactose + ALPHA-D-GLUCOSE  (cytosol)
   Genes: EGBHEG_19850

5. Lactase (rxn15588_c0), EC 3.2.1.108
   H2O + LACT → beta-D-Glucose + beta D-Galactose  (cytosol)
   Genes: EGBHEG_19850

6. Lactose galactohydrolase (rxn35560_c0), EC 3.2.1.108
   H2O + beta-Lactose → D-Glucose + Galactose  (cytosol)
   Genes: EGBHEG_19850